Cardiolipin Biosynthesis CL(20:3(11Z,14Z,17Z)/16:0/22:5(7Z,10Z,13Z,16Z,19Z)/14:0) (SMP0233418)

Organism: Homo sapiens
Category: Metabolite Pathway / Metabolic

Description
Cardiolipin (CL) is an important component of the inner mitochondrial membrane where it constitutes about 20% of the total lipid composition. It is essential for the optimal function of numerous enzymes that are involved in mitochondrial energy metabolism (Wikipedia). Cardiolipin biosynthesis occurs mainly in the mitochondria, but there also exists an alternative synthesis route for CDP-diacylglycerol that takes place in the endoplasmic reticulum. This second route may supplement this pathway. All membrane-localized enzymes are coloured dark green in the image. First, dihydroxyacetone phosphate (or glycerone phosphate) from glycolysis is used by the cytosolic enzyme glycerol-3-phosphate dehydrogenase [NAD(+)] to synthesize sn-glycerol 3-phosphate. Second, the mitochondrial outer membrane enzyme glycerol-3-phosphate acyltransferase esterifies an acyl-group to the sn-1 position of sn-glycerol 3-phosphate to form 1-acyl-sn-glycerol 3-phosphate (lysophosphatidic acid or LPA). Third, the enzyme 1-acyl-sn-glycerol-3-phosphate acyltransferase converts LPA into phosphatidic acid (PA or 1,2-diacyl-sn-glycerol 3-phosphate) by esterifying an acyl-group to the sn-2 position of the glycerol backbone. PA is then transferred to the inner mitochondrial membrane to continue cardiolipin synthesis. Fourth, magnesium-dependent phosphatidate cytidylyltransferase catalyzes the conversion of PA into CDP-diacylglycerol. Fifth, CDP-diacylglycerol--glycerol-3-phosphate 3-phosphatidyltransferase synthesizes phosphatidylglycerophosphate (PGP). Sixth, phosphatidylglycerophosphatase and protein-tyrosine phosphatase dephosphorylates PGP to form phosphatidylglycerol (PG). Last, cardiolipin synthase catalyzes the synthesis of cardiolipin by transferring a phosphatidyl group from a second CDP-diacylglycerol to PG. It requires a divalent metal cation cofactor.

Proteins
Glycerol-3-phosphate dehydrogenase [NAD(+)], cytoplasmic (GPD1, P21695); 1-Acyl-sn-glycerol-3-phosphate acyltransferase epsilon (AGPAT5, Q9NUQ2); Phosphatidate cytidylyltransferase 2 (CDS2, O95674); CDP-diacylglycerol--glycerol-3-phosphate 3-phosphatidyltransferase, mitochondrial (PGS1, Q32NB8); Phosphatidylglycerophosphatase and protein-tyrosine phosphatase 1 (PTPMT1, Q8WUK0); Cardiolipin synthase (CRLS1, Q9UJA2); Glycerol-3-phosphate acyltransferase

Genes in the diagram
GPAM

Metabolites
Coenzyme A; Cytidine monophosphate; Cytidine triphosphate; Dihydroxyacetone phosphate; Eicosatrienoyl-CoA; Glycerol 3-phosphate; Hydrogen Ion; NAD; NADH; PG(16:0/16:0); Phosphate; Pyrophosphate; Water

Reactions among these elements
1. Dihydroxyacetone phosphate + NADH => Glycerol 3-phosphate + NAD; catalysed by Glycerol-3-phosphate dehydrogenase [NAD(+)], cytoplasmic (GPD1)

References
PMID 16678169, PMID 21173190, PMID 22409430, PMID 16460752, PMID 24549054, PMID 7772607, PMID 14702039, PMID 17974005